filtered-Reactions.tbl (DriesClose/Validation-PaRMMoSaHN): CMP-legionaminate biosynthesis I
Organism: an organism or community that the file does not name
3 reactions and 2 genes.

1. L-glutamine:D-fructose-6-phosphate isomerase (deaminating), EC 2.6.1.16, 5.3.1.19
   L-Glutamine + D-fructose-6-phosphate ⇌ L-Glutamate + D-Glucosamine phosphate  (cytosol)
   Genes: MAHDIM_06085

2. L-glutamine:D-fructose-6-phosphate isomerase (deaminating), EC 2.6.1.16, 5.3.1.19
   L-Glutamine + 6-O-phosphonato-beta-D-fructofuranose ⇌ L-Glutamate + D-Glucosamine phosphate  (cytosol)
   Genes: MAHDIM_06085

3. D-Glucosamine 1-phosphate 1,6-phosphomutase, EC 5.4.2.10
   D-Glucosamine1-phosphate ⇌ D-Glucosamine phosphate  (cytosol)
   Genes: MAHDIM_02760